Pathway: Amino sugar and nucleotide sugar metabolism - Achromobacter sp. 77
KEGG pathway acho00520
Organism: Achromobacter sp. 77 (Prokaryotes > Bacteria > Betaproteobacteria > Achromobacter)
Genes are placed on KEGG's reference pathway by orthology. The organism may not use every step.
Only part of this genome's gene assignments is listed here.
Class: Metabolism > Glycan biosynthesis and metabolism

UDP-MurNAc biosynthesis, Fru-6P => UDP-MurNAc (module M00995, complete in this genome)
(1) D-Fructose 6-phosphate => D-Glucosamine 6-phosphate. L-Glutamine + D-Fructose 6-phosphate <=> L-Glutamate + D-Glucosamine 6-phosphate (R00768, EC 2.6.1.16). Catalysed by glutamine---fructose-6-phosphate transaminase (isomerizing): glmS (H4P35_01085).
(2) D-Glucosamine 6-phosphate <=> alpha-D-Glucosamine 1-phosphate. alpha-D-Glucosamine 1-phosphate <=> D-Glucosamine 6-phosphate (R02060, EC 5.4.2.10). Catalysed by phosphoglucosamine mutase: glmM (H4P35_19895).
(3) alpha-D-Glucosamine 1-phosphate => N-Acetyl-alpha-D-glucosamine 1-phosphate. Acetyl-CoA + alpha-D-Glucosamine 1-phosphate <=> CoA + N-Acetyl-alpha-D-glucosamine 1-phosphate (R05332, EC 2.3.1.157). Catalysed by bifunctional UDP-N-acetylglucosamine pyrophosphorylase / glucosamine-1-phosphate N-acetyltransferase: glmU (H4P35_01050).
(4) N-Acetyl-alpha-D-glucosamine 1-phosphate => UDP-N-acetyl-alpha-D-glucosamine. UTP + N-Acetyl-alpha-D-glucosamine 1-phosphate <=> Diphosphate + UDP-N-acetyl-alpha-D-glucosamine (R00416, EC 2.7.7.23). Catalysed by bifunctional UDP-N-acetylglucosamine pyrophosphorylase / glucosamine-1-phosphate N-acetyltransferase: glmU.
(5) UDP-N-acetyl-alpha-D-glucosamine => UDP-N-acetyl-3-(1-carboxyvinyl)-D-glucosamine. Phosphoenolpyruvate + UDP-N-acetyl-alpha-D-glucosamine <=> UDP-N-acetyl-3-(1-carboxyvinyl)-D-glucosamine + Orthophosphate (R00660, EC 2.5.1.7). Catalysed by UDP-N-acetylglucosamine 1-carboxyvinyltransferase: murA (H4P35_00870), H4P35_15160.
(6) UDP-N-acetyl-3-(1-carboxyvinyl)-D-glucosamine => UDP-N-acetylmuramate. UDP-N-acetylmuramate + NAD+ <=> UDP-N-acetyl-3-(1-carboxyvinyl)-D-glucosamine + NADH + H+ (R03191, EC 1.3.1.98). Catalysed by UDP-N-acetylmuramate dehydrogenase: murB (H4P35_04635). Alternatively: UDP-N-acetylmuramate + NADP+ <=> UDP-N-acetyl-3-(1-carboxyvinyl)-D-glucosamine + NADPH + H+ (R03192, EC 1.3.1.98). Catalysed by UDP-N-acetylmuramate dehydrogenase: murB.

UDP-MurNAc biosynthesis, anhMurNAc => UDP-MurNAc (module M00996, complete in this genome)
(1) 1,6-Anhydro-N-acetyl-beta-muramate => N-Acetylmuramic acid 6-phosphate. ATP + 1,6-Anhydro-N-acetyl-beta-muramate + H2O <=> ADP + N-Acetylmuramic acid 6-phosphate (R12755, EC 2.7.1.170). Catalysed by anhydro-N-acetylmuramic acid kinase: H4P35_02910.
(2) N-Acetylmuramic acid 6-phosphate => N-Acetylmuramate. N-Acetylmuramic acid 6-phosphate + H2O <=> N-Acetylmuramate + Orthophosphate (R11785, EC 3.1.3.105). Catalysed by N-acetyl-D-muramate 6-phosphate phosphatase: H4P35_06975.
(3) N-Acetylmuramate => N-Acetylmuramic acid alpha-1-phosphate. N-Acetylmuramate + ATP <=> N-Acetylmuramic acid alpha-1-phosphate + ADP (R11024, EC 2.7.1.221). Catalysed by N-acetylmuramate 1-kinase: H4P35_03840.
(4) N-Acetylmuramic acid alpha-1-phosphate => UDP-N-acetylmuramate. N-Acetylmuramic acid alpha-1-phosphate + UTP <=> UDP-N-acetylmuramate + Diphosphate (R11025, EC 2.7.7.99). Catalysed by N-acetyl-alpha-D-muramate 1-phosphate uridylyltransferase: H4P35_03835.

GDP-Man biosynthesis, Fru-6P => GDP-Man (module M01000, complete in this genome)
(1) D-Fructose 6-phosphate <=> D-Mannose 6-phosphate. D-Mannose 6-phosphate <=> D-Fructose 6-phosphate (R00772, EC 5.3.1.8). Catalysed by mannose-1-phosphate guanylyltransferase / mannose-6-phosphate isomerase: H4P35_17345.
(2) D-Mannose 6-phosphate <=> D-Mannose 1-phosphate (R01818, EC 5.4.2.8). Catalysed by phosphomannomutase / phosphoglucomutase: H4P35_17320, H4P35_22950.
(3) D-Mannose 1-phosphate <=> GDP-mannose. GTP + D-Mannose 1-phosphate <=> Diphosphate + GDP-mannose (R00885, EC 2.7.7.13). Catalysed by mannose-1-phosphate guanylyltransferase / mannose-6-phosphate isomerase: H4P35_17345.

UDP-Glc biosynthesis, Glc => UDP-Glc (module M00549, partly present)
(1) alpha-D-Glucose => alpha-D-Glucose 6-phosphate. Reaction R01786 or R02189.
(2) alpha-D-Glucose 6-phosphate <=> D-Glucose 1-phosphate. D-Glucose 1-phosphate <=> alpha-D-Glucose 6-phosphate (R00959, EC 5.4.2.2). Catalysed by phosphomannomutase / phosphoglucomutase: H4P35_17320, H4P35_22950.
(3) D-Glucose 1-phosphate <=> UDP-glucose. UTP + D-Glucose 1-phosphate <=> Diphosphate + UDP-glucose (R00289, EC 2.7.7.9). Catalysed by UTP--glucose-1-phosphate uridylyltransferase: galU (H4P35_04500), galU (H4P35_18085).

UDP-Xyl/L-Ara biosynthesis, UDP-Glc => UDP-Xyl => UDP-L-Ala (module M00997, partly present)
(1) UDP-glucose => UDP-glucuronate. UDP-glucose + H2O + 2 NAD+ <=> UDP-glucuronate + 2 NADH + 2 H+ (R00286, EC 1.1.1.22). Catalysed by UDPglucose 6-dehydrogenase: H4P35_01060.
(2) UDP-glucuronate => UDP-D-xylose. UDP-glucuronate <=> UDP-D-xylose + CO2 (R01384, EC 4.1.1.35). Catalysed by UDP-glucuronate decarboxylase: H4P35_18130.
(3) UDP-D-xylose <=> UDP-L-arabinose. Reaction R01473.

Further reactions
* UDP-glucose <=> UDP-alpha-D-galactose (R00291, EC 5.1.3.2). Catalysed by UDP-glucose 4-epimerase: galE (H4P35_17310), H4P35_23905.
* UDP-N-acetyl-alpha-D-glucosamine <=> UDP-N-acetyl-D-galactosamine (R00418, EC 5.1.3.7). Catalysed by UDP-N-acetylglucosamine/UDP-N-acetyl-alpha-D-glucosaminouronate 4-epimerase: H4P35_22990.
* N-Acetyl-D-glucosamine => N-Acetyl-alpha-D-glucosamine 1-phosphate. N-Acetyl-D-glucosamine + ATP <=> N-Acetyl-alpha-D-glucosamine 1-phosphate + ADP (R08968, EC 2.7.1.162, 2.7.1.-). Catalysed by N-acetylmuramate 1-kinase: H4P35_03840.
* Chitobiose => N-Acetyl-D-glucosamine. Chitobiose + H2O <=> 2 N-Acetyl-D-glucosamine (R00022, EC 3.2.1.52). Catalysed by beta-N-acetylhexosaminidase: nagZ (H4P35_16960).
* alpha-D-Glucose 6-phosphate <=> beta-D-Fructose 6-phosphate (R02740, EC 5.3.1.9). Catalysed by glucose-6-phosphate isomerase: pgi (H4P35_17315), pgi (H4P35_22955).
* alpha-D-Glucose 6-phosphate <=> D-Fructose 6-phosphate (R13199, EC 5.3.1.9). Catalysed by glucose-6-phosphate isomerase: pgi.
* D-Glucose 1-phosphate <=> CDP-glucose. CTP + D-Glucose 1-phosphate <=> Diphosphate + CDP-glucose (R00956, EC 2.7.7.33). Catalysed by glucose-1-phosphate cytidylyltransferase: rfbF (H4P35_10625).
* D-Glucose 1-phosphate => dTDP-glucose. dTTP + D-Glucose 1-phosphate <=> Diphosphate + dTDP-glucose (R02328, EC 2.7.7.24). Catalysed by glucose-1-phosphate thymidylyltransferase: rfbA (H4P35_26255).
* D-Mannose => D-Mannose 6-phosphate. Protein N(pi)-phospho-L-histidine + D-Mannose <=> Protein histidine + D-Mannose 6-phosphate (R02630, EC 2.7.1.191). Catalysed by mannose PTS system EIIA component: H4P35_09135.

Modules complete in this genome
* UDP-GlcNAc biosynthesis, prokaryotes, Fru-6P => UDP-GlcNAc (M00909)
* UDP-MurNAc biosynthesis, Fru-6P => UDP-MurNAc (M00995)
* UDP-MurNAc biosynthesis, anhMurNAc => UDP-MurNAc (M00996)
* GDP-Man biosynthesis, Fru-6P => GDP-Man (M01000)
